Glycosphingolipid biosynthesis-globo series in Homo sapiens
Subsystem of blankName (saracardoso/Metabolic_Models), a genome-scale metabolic model of Homo sapiens. It holds 10 reactions and 13 genes.

1. MAR00806, EC 2.4.1.79
   globotriaosylceramide + UDP-N-acetyl-D-galactosamine → globoside + H+ + UDP  (lysosome)
   Genes: B3GALNT1 Closed in the default model.

2. MAR00801, EC 2.4.1.228
   LacCer pool + UDP-galactose → globotriaosylceramide + H+ + UDP  (cytosol)
   Genes: A4GALT Closed in the default model.

3. MAR00803, EC 3.2.1.22
   globotriaosylceramide + H2O → galactose + LacCer pool  (cytosol)
   Genes: GLA

4. MAR00805, EC 2.4.1.79
   globotriaosylceramide + UDP-N-acetyl-D-galactosamine → globoside + H+ + UDP  (cytosol)
   Genes: B3GALNT1 Closed in the default model.

5. MAR00807, EC 3.2.1.52
   globoside + H2O → globotriaosylceramide + N-acetylgalactosamine  (cytosol)
   Genes: HEXB or HEXD or HEXA

6. MAR00809, EC 2.4.1.-
   globoside + UDP-galactose → galactosylgloboside + H+ + UDP  (cytosol)
   Genes: B3GALT5

7. MAR00812, EC 2.4.99.4
   CMP-N-acetylneuraminate + galactosylgloboside → CMP + monosialylgalactosylgloboside  (cytosol)
   Genes: ST3GAL1 or ST3GAL4 or ST3GAL2

8. MAR00814, EC 2.4.99.8
   monosialylgalactosylgloboside + UDP-N-acetyl-D-galactosamine → H+ + UDP + V3(NeuAc)2-Gb5Cer  (cytosol)
   Genes: ST8SIA1

9. MAR00810, EC 2.4.1.88
   globoside + UDP-N-acetyl-D-galactosamine → H+ + IV3GalNAca-Gb4Cer + UDP  (cytosol)
   Genes: GBGT1

10. MAR00811, EC 3.2.1.49
   H2O + IV3GalNAca-Gb4Cer → globoside + N-acetylgalactosamine  (cytosol)
   Genes: NAGA

Genes: A4GALT, GLA, B3GALNT1, HEXB, HEXD, HEXA, B3GALT5, GBGT1, NAGA, ST3GAL1, ST3GAL4, ST3GAL2, ST8SIA1